CMP-legionaminate biosynthesis I in an organism or community that the file does not name
Subsystem of Coprosoma_intestinipullorum_corn_gapFilled_adapted (ParkinsonLab/Chicken_microbiome), a genome-scale metabolic model of an organism or community that the file does not name. It holds 3 reactions and 2 genes.

1. L-glutamine:D-fructose-6-phosphate isomerase (deaminating), EC 2.6.1.16, 5.3.1.19
   L-Glutamine + D-fructose-6-phosphate <=> L-Glutamate + D-Glucosamine phosphate  (cytosol)
   Genes: k141_164_3788_5557

2. L-glutamine:D-fructose-6-phosphate isomerase (deaminating), EC 2.6.1.16, 5.3.1.19
   L-Glutamine + 6-O-phosphonato-beta-D-fructofuranose <=> L-Glutamate + D-Glucosamine phosphate  (cytosol)
   Genes: k141_164_3788_5557

3. D-Glucosamine 1-phosphate 1,6-phosphomutase, EC 5.4.2.10
   D-Glucosamine1-phosphate <=> D-Glucosamine phosphate  (cytosol)
   Genes: k141_175_2373_3698

Genes: k141_164_3788_5557, k141_175_2373_3698